One subsystem of NT5051 (franciscozorrilla/melanie_screen_GEMs), a genome-scale metabolic model of an organism or community that the file does not name: 3 reactions and 4 genes.
The model file names no subsystems; reactions are grouped by the subsystem or pathway that their identifiers have in BiGG, VMH, KEGG or MetaCyc, so a group may be only a fragment of its pathway.

1. 2-oxoglutarate synthase (rev), EC 1.2.7.3
   2-Oxoglutarate + CoA + H+ + Oxidized ferredoxin -> CO2 + Succinyl-CoA + Reduced ferredoxin  (cytosol)

2. Pyruvate carboxylase, EC 6.4.1.1
   ATP + Bicarbonate + Pyruvate -> ADP + H+ + Oxaloacetate + Phosphate  (cytosol)
   Genes: NZ_JAHOKL010000001_1_260 or NZ_JAHOKL010000012_1_9

3. Pyruvate dehydrogenase (dihydrolipoamide dehydrogenase) reversible, EC 1.8.1.4
   NAD+ + Dihydrolipoamide -> H+ + NADH + Lipoamide  (cytosol)
   Genes: NZ_JAHOKL010000003_1_296 or NZ_JAHOKL010000005_1_183

Subsystem: TCA cycle